One subsystem of model_ppu5 (SystemsBioinformatics/pub-data), a genome-scale metabolic model of Pseudomonas putida KT2440: 4 reactions and 1 gene.

- 14,15-EET + H2O ⇌ 14,15-DHET in the C 00001. R07108 (14,15-EET+H2O<=>14,15-DHET), encoded by PP_4624. KEGG R07108.
- 11,12-EET + H2O ⇌ 11,12-DHET in the C 00001. R07109 (11,12-EET+H2O<=>11,12-DHET), encoded by PP_4624. KEGG R07109.
- 5,6-EET + H2O ⇌ 5,6-DHET in the C 00001. R07111 (5,6-EET+H2O<=>5,6-DHET), encoded by PP_4624. KEGG R07111.
- 8,9-EET + H2O ⇌ 8,9-DHET in the C 00001. R07110 (8,9-EET+H2O<=>8,9-DHET), encoded by PP_4624. KEGG R07110.

Subsystem: Arachidonic acid metabolism